One subsystem of Generated by homology with MetaCyc database (JunGeng/Microbiota-D3), a genome-scale metabolic model of Blautia obeum ATCC 29174: 7 reactions and 10 genes.

- L-aspartate 4-semialdehyde + pyruvate → (2S,4S)-4-hydroxy-2,3,4,5-tetrahydrodipicolinate + H+ + H2O in the system. 4-hydroxy-tetrahydrodipicolinate synthase (EC 4.3.3.7), encoded by NQ503_RS01260 or dapA or dapA. PMID 20503968.
- (2S,4S)-4-hydroxy-2,3,4,5-tetrahydrodipicolinate + NADH-P-OR-NOP + H+ → (S)-2,3,4,5-tetrahydrodipicolinate + NAD(P)+ + H2O in the system. 4-hydroxy-tetrahydrodipicolinate reductase (EC 1.17.1.8), encoded by dapB. PMID 4378965.
- 2-oxoglutarate + L,L-diaminopimelate ⇌ (S)-2,3,4,5-tetrahydrodipicolinate + L-glutamate + H+ + H2O in the system. L,L-diaminopimelate aminotransferase (EC 2.6.1.83), encoded by NQ503_RS06620.
- L,L-diaminopimelate ⇌ meso-diaminopimelate in the system. diaminopimelate epimerase (EC 5.1.1.7), encoded by dapF or WP_022388963.1.
- meso-diaminopimelate + H+ → CO2 + L-lysine in the system. diaminopimelate decarboxylase (EC 4.1.1.20), encoded by NQ503_RS10325.
- ATP + L-aspartate → ADP + L-aspartyl-4-phosphate in the system. aspartate kinase;aspartokinase (EC 2.7.2.4), encoded by NQ503_RS06290 or NQ503_RS15040.
- L-aspartate 4-semialdehyde + NADP+ + phosphate ⇌ L-aspartyl-4-phosphate + NADPH + H+ in the system. aspartate semialdehyde dehydrogenase;aspartate-beta-semialdehyde dehydrogenase;aspartate-semialdehyde dehydrogenase (EC 1.2.1.11), encoded by asd.

Subsystem: L-lysine biosynthesis VI